Amino sugar and nucleotide sugar metabolism in Laribacter hongkongensis (strain HLHK9)
Subsystem of Path2Models BMID000000141110, a genome-scale metabolic model of Laribacter hongkongensis (strain HLHK9). It holds 29 reactions and 36 genes.
The model assigns no subsystems; reactions are grouped by the KEGG pathway of their KEGG reaction, so a group may be only a fragment of its pathway. Arrows are two-way because the pipeline did not curate directions.

reaction | equation | compartment | EC | gene rule | PMID
UDP-glucose 4-epimerase | UDP-D-glucose(2-) ⇌ UDP-alpha-D-galactose | intracellular | 5.1.3.2 | LHK_02767 or MetaCyc_GHO5_2814_MONOMER | -
UDP-N-acetyl-D-glucosamine 2-epimerase | H2O + UDP-N-acetyl-alpha-D-glucosamine(2-) ⇌ H(+) + UDP + N-acetyl-alpha-D-mannosamine | intracellular | 3.2.1.-, 3.2.1.183, 5.1.3.14 | LHK_01421 | -
UDP-N-acetyl-D-glucosamine 2-epimerase | UDP-N-acetyl-alpha-D-glucosamine(2-) ⇌ UDP-N-acetyl-alpha-D-mannosamine | intracellular | 5.1.3.14 | LHK_01421 or MetaCyc_GHO5_1452_MONOMER or MetaCyc_GHO5_2853_MONOMER | -
Phosphoenolpyruvate:UDP-N-acetyl-D-glucosamine 1-carboxyvinyl-transferase | UDP-N-acetyl-alpha-D-glucosamine(2-) + phosphoenolpyruvate ⇌ UDP-N-acetyl-3-O-(1-carboxylatovinyl)-alpha-D-glucosamine + phosphate | intracellular | 2.5.1.7 | LHK_02549 or MetaCyc_GHO5_2588_MONOMER | -
UDP-N-acetylmuramate:NADP+ oxidoreductase | H(+) + NADH(2-) + UDP-N-acetyl-3-O-(1-carboxylatovinyl)-alpha-D-glucosamine ⇌ UDP-N-acetyl-alpha-D-muramate + NAD(+) | intracellular | 1.1.1.158 | LHK_02534 | -
R06894 | H2O + 2 NAD(+) + UDP-N-acetyl-alpha-D-galactosamine ⇌ 2 H(+) + H(+) + 2 NADH(2-) + UDP-N-2-acetamido-2-deoxy-alpha-D-glucuronate | intracellular | 1.1.1.- | LHK_02806 | -
UDP-N-acetyl-2-amino-2-deoxy-alpha-D-glucuronate:NAD+ 3-oxidoreductase | H(+) + NADH(2-) + UDP-2-acetamido-2-deoxy-alpha-D-ribo-hex-3-uluronate ⇌ UDP-N-2-acetamido-2-deoxy-alpha-D-glucuronate + NAD(+) | intracellular | 1.1.1.-, 1.1.1.335 | LHK_02805 | -
CDP-4-dehydro-3,6-dideoxy-D-glucose:NAD+ 3-oxydoreductase | H(+) + NADH(2-) + CDP-4-dehydro-6-deoxy-D-glucose(2-) ⇌ CDP-4-dehydro-3,6-dideoxy-D-glucose(2-) + H2O + NAD(+) | intracellular | 1.17.1.1 | LHK_00427 | -
CDP-4-dehydro-3,6-dideoxy-D-glucose:NADP+ 3-oxydoreductase | H(+) + CDP-4-dehydro-6-deoxy-D-glucose(2-) + NADPH ⇌ CDP-4-dehydro-3,6-dideoxy-D-glucose(2-) + H2O + NADP(+) | intracellular | 1.17.1.1 | LHK_00427 | -
UDP-N-acetylmuramate:NADP+ oxidoreductase | H(+) + UDP-N-acetyl-3-O-(1-carboxylatovinyl)-alpha-D-glucosamine + NADPH ⇌ NADP(+) + UDP-N-acetyl-alpha-D-muramate | intracellular | 1.1.1.158 | LHK_02534 or MetaCyc_GHO5_2569_MONOMER | -
chitobiose N-acetylglucosaminohydrolase | N,N'-diacetylchitobiose + H2O ⇌ 2 N-acetyl-D-glucosamine | intracellular | 3.2.1.52 | LHK_01846 or MetaCyc_GHO5_1873_MONOMER | -
CDPglucose 4,6-hydro-lyase | CDP-4-dehydro-6-deoxy-D-glucose(2-) + H2O ⇌ CDP-D-glucose(2-) | intracellular | 4.2.1.45 | LHK_02715 or MetaCyc_GHO5_2760_MONOMER | -
CTP:alpha-D-glucose-1-phosphate cytidylyltransferase | H(+) + diphosphate(3-) + CDP-D-glucose(2-) ⇌ H(+) + CTP(3-) + alpha-D-glucose 1-phosphate(2-) | intracellular | 2.7.7.33 | LHK_02714 or MetaCyc_GHO5_2759_MONOMER | -
alpha-D-Glucose 1-phosphate 1,6-phosphomutase | alpha-D-glucose 6-phosphate(2-) ⇌ alpha-D-glucose 1-phosphate(2-) | intracellular | 5.4.2.10, 5.4.2.2, 5.4.2.5, 5.4.2.6, 5.4.2.8 | LHK_01493 | -
UTP:alpha-D-glucose-1-phosphate uridylyltransferase | H(+) + diphosphate(3-) + UDP-D-glucose(2-) ⇌ H(+) + UTP (3-) + alpha-D-glucose 1-phosphate(2-) | intracellular | 2.7.7.9 | LHK_02876 or MetaCyc_GHO5_2932_MONOMER | -
UTP:N-acetyl-alpha-D-glucosamine-1-phosphate uridylyltransferase | H(+) + diphosphate(3-) + UDP-N-acetyl-alpha-D-glucosamine(2-) ⇌ H(+) + UTP (3-) + N-acetyl-alpha-D-glucosamine 1-phosphate(2-) | intracellular | 2.7.7.23 | LHK_02999 or MetaCyc_GHO5_3058_MONOMER | -
Acetyl-CoA:D-glucosamine-1-phosphate N-acetyltransferase | H(+) + CoA + N-acetyl-alpha-D-glucosamine 1-phosphate(2-) ⇌ acetyl-CoA(4-) + alpha-D-glucosamine 1-phosphate(1-) | intracellular | 2.3.1.157 | LHK_02999 or MetaCyc_GHO5_3058_MONOMER | -
D-Glucosamine 1-phosphate 1,6-phosphomutase | alpha-D-glucosamine 1-phosphate(1-) ⇌ 2-ammonio-2-deoxy-D-glucopyranose 6-phosphate(1-) | intracellular | 5.4.2.10, 5.4.2.2 | LHK_02898 or MetaCyc_GHO5_2953_MONOMER | -
L-glutamine:D-fructose-6-phosphate isomerase (deaminating) | L-glutamine zwitterion + beta-D-fructofuranose 6-phosphate(2-) ⇌ 2-ammonio-2-deoxy-D-glucopyranose 6-phosphate(1-) + L-glutamate | intracellular | 2.6.1.16 | LHK_02998 or LHK_02545 or MetaCyc_GHO5_3057_MONOMER | -
D-glucosamine-6-phosphate aminohydrolase (ketol isomerizing) | H2O + 2-ammonio-2-deoxy-D-glucopyranose 6-phosphate(1-) ⇌ NH4(+) + beta-D-fructofuranose 6-phosphate(2-) | intracellular | 3.5.99.6 | LHK_02545 or LHK_02998 | -
alpha-D-Glucose 6-phosphate ketol-isomerase | beta-D-fructofuranose 6-phosphate(2-) ⇌ alpha-D-glucose 6-phosphate(2-) | intracellular | 5.3.1.9 | LHK_02316 or MetaCyc_GHO5_2346_MONOMER | -
ATP:D-fructose 6-phosphotransferase | H(+) + ADP + beta-D-fructofuranose 6-phosphate(2-) ⇌ beta-D-fructofuranose + ATP | intracellular | 2.7.1.1, 2.7.1.4 | LHK_00113 | -
D-mannose-6-phosphate aldose-ketose-isomerase | beta-D-fructofuranose 6-phosphate(2-) ⇌ D-mannopyranose 6-phosphate(2-) | intracellular | 5.3.1.8 | LHK_00823 or MetaCyc_GHO5_836_MONOMER | -
D-mannose 6-phosphate 1,6-phosphomutase | alpha-D-mannose 1-phosphate(2-) ⇌ D-mannopyranose 6-phosphate(2-) | intracellular | 5.4.2.8 | LHK_01493 or MetaCyc_GHO5_1523_MONOMER | -
UDP-2-acetamido-3-amino-2,3-dideoxy-alpha-D-glucuronate:2-oxoglutarate aminotransferase | 2-oxoglutarate + UDP-2-acetamido-3-amino-2,3-dideoxy-alpha-D-glucuronate ⇌ UDP-2-acetamido-2-deoxy-alpha-D-ribo-hex-3-uluronate + L-glutamate | intracellular | 2.6.1.-, 2.6.1.98 | LHK_02803 | -
2,3-diacetamido-2,3-dideoxy-alpha-D-glucuronate 2-epimerase | UDP-2,3-diacetamido-2,3-dideoxy-alpha-D-glucuronate ⇌ UDP-2,3-diacetamido-2,3-dideoxy-alpha-D-mannuronate | intracellular | 5.1.3.23 | LHK_02802 | -
N-acetylmuramate 6-phosphate hydro-lyase (N-acetyl-D-glucosamine 6-phosphate forming) | (R)-lactate + N-acetyl-D-glucosamine 6-phosphate ⇌ N-acetyl-beta-muramate 6-phosphate + H2O | intracellular | 4.2.1.126 | - | -
GTP:alpha-D-mannose-1-phosphate guanylyltransferase | H(+) + GTP + alpha-D-mannose 1-phosphate(2-) ⇌ diphosphate(3-) + GDP-alpha-D-mannose | intracellular | 2.7.7.13 | LHK_00823 or MetaCyc_GHO5_836_MONOMER | -
GDP:D-mannose-1-phosphate guanylyltransferase | H(+) + GDP-alpha-D-mannose + phosphate ⇌ H(+) + GDP(2-) + alpha-D-mannose 1-phosphate(2-) | intracellular | 2.7.7.22 | LHK_00823 or MetaCyc_GHO5_836_MONOMER | -